Reactions with no subsystem in Anaerococcus prevotii DSM 20548 (part 1 of 2)
Subsystem of KBase model GCF_000024105.1, a genome-scale metabolic model of Anaerococcus prevotii DSM 20548. It holds 180 reactions and 141 genes.

1. citrate hydroxymutase (rxn00973_c0), EC 4.2.1.3
   Citrate <-> Isocitrate  (cytosol)
   Genes: APRE_RS05620

2. DNA replication (rxn13783_c0)
   -> DNA replication  (cytosol)
   Genes: APRE_RS04085 and APRE_RS06540 and APRE_RS02560 and APRE_RS04180 and APRE_RS04190 and APRE_RS04900 and APRE_RS09145 and APRE_RS00025 and APRE_RS05230 and APRE_RS00005 and APRE_RS00030 and APRE_RS07680 and APRE_RS05695 and APRE_RS04925 and APRE_RS05235 and APRE_RS05735 and APRE_RS05015 and APRE_RS06030 and APRE_RS03450 and APRE_RS05785 and APRE_RS00010 and APRE_RS05010 and APRE_RS03520

3. GramPositiveBiomass auto biomass (bio1_biomass)
   41.2914 ATP + 0.00793966 NAD + 0.00793966 NADP + 0.00793966 CoA + 0.00793966 FAD + 0.00793966 Pyridoxal phosphate + 0.00793966 S-Adenosyl-L-methionine + 0.261005 L-Glutamate + 0.00793966 Heme + 0.00793966 Mn2+ + 0.409331 Glycine + 0.00793966 Zn2+ + 0.267561 L-Alanine + 0.0424026 GTP + 0.323695 L-Lysine + 0.148326 L-Aspartate + 0.00793966 GSH + 0.00793966 Sulfate + 0.193398 L-Arginine + 0.0261242 CTP + 0.261005 L-Glutamine + 0.216753 L-Serine + 0.00793966 TPP + 0.00793966 Cu2+ + 0.113498 L-Methionine + 0.0282247 UTP + 0.00793966 Ca2+ + 0.0544956 L-Tryptophan + 0.176189 L-Phenylalanine + 41.257 H+ + 0.11104 L-Tyrosine + 0.056954 L-Cysteine + 0.00793966 Tetrahydrofolate + 0.00793966 Cl- + 0.34746 L-Leucine + 0.017309 dATP + 0.00793966 Putrescine + 0.0819482 L-Histidine + 0.161028 L-Proline + 0.148326 L-Asparagine + 0.00793966 Co2+ + 0.307716 L-Valine + 0.186842 L-Threonine + 0.00793966 Calomide + 0.00793966 10-Formyltetrahydrofolate + 0.00793966 K+ + 0.00793966 Riboflavin + 0.00956835 dGTP + 0.00793966 Mg + 0.00793966 Spermidine + 0.270429 L-Isoleucine + 0.00793966 5-Methyltetrahydrofolate + 0.00956835 dCTP + 0.017309 TTP + 0.00793966 Siroheme + 0.00180606 Bactoprenyl diphosphate + 0.00793966 Fe2+ + 0.00793966 fe3 + 0.00180606 tcam + 0.00793966 ACP + 0.00793966 2-Demethylmenaquinone 8 + 0.00793966 Menaquinone 8 + 0.00858713 phosphatidylethanolamine dioctadecanoyl + 0.00858713 Phosphatidylglycerol dioctadecanoyl + 0.00793966 Ubiquinone-8 + 0.00180606 Peptidoglycan polymer (n subunits) + 0.00180606 glycerol teichoic acid (n=45), linked, unsubstituted + 0.00180606 glycerol teichoic acid (n=45), linked, D-ala substituted + 0.00180606 glycerol teichoic acid (n=45), linked, glucose substituted + 0.00858713 Diisoheptadecanoylphosphatidylethanolamine + 0.00858713 Dianteisoheptadecanoylphosphatidylethanolamine + 0.00858713 Diisoheptadecanoylphosphatidylglycerol + 0.00858713 Dianteisoheptadecanoylphosphatidylglycerol + 0.00180606 Stearoyllipoteichoic acid (n=24), linked, unsubstituted + 0.00180606 Isoheptadecanoyllipoteichoic acid (n=24), linked, unsubstituted + 0.00180606 Anteisoheptadecanoyllipoteichoic acid (n=24), linked, unsubstituted + 0.00180606 Stearoyllipoteichoic acid (n=24), linked, glucose substituted + 0.00180606 Isoheptadecanoyllipoteichoic acid (n=24), linked, glucose substituted + 0.00180606 Anteisoheptadecanoyllipoteichoic acid (n=24), linked, glucose substituted + 0.00180606 Stearoyllipoteichoic acid (n=24), linked, N-acetyl-D-glucosamine + 0.00180606 Isoheptadecanoyllipoteichoic acid (n=24), linked, N-acetyl-D-glucosamine + 0.00180606 Anteisoheptadecanoyllipoteichoic acid (n=24), linked, N-acetyl-D-glucosamine + 0.00180606 Stearoyllipoteichoic acid (n=24), linked, D-alanine substituted + 0.00180606 Isoheptadecanoyllipoteichoic acid (n=24), linked, D-alanine substituted + 0.00180606 Anteisoheptadecanoyllipoteichoic acid (n=24), linked, D-alanine substituted + 0.00858713 Stearoylcardiolipin (B. subtilis) + 0.00858713 Isoheptadecanoylcardiolipin (B. subtilis) + 0.00858713 Anteisoheptadecanoylcardiolipin (B. subtilis) + Protein biosynthesis + DNA replication + RNA transcription -> 45.354 H2O + 41.257 ADP + 41.2491 Phosphate + 0.184901 PPi + 0.00793966 Dimethylbenzimidazole + 0.00793966 Cobinamide + Biomass + 0.00793966 apo-ACP + 0.00722423 Peptidoglycan polymer (n-1 subunits)  (cytosol)

4. Peptidoglycan subunit synthesis (rxn10199_c0)
   Undecaprenyl-diphospho-N-acetylmuramoyl--N-acetylglucosamine-L-ala-D-glu-meso-2-6-diaminopimeloyl-D-ala-D-ala + Peptidoglycan polymer (n-1 subunits) <-> Bactoprenyl diphosphate + Peptidoglycan polymer (n subunits)  (cytosol)
   Genes: APRE_RS06170

5. Teichoic acid (unsubstituted) export (rxn10194_c0), EC 3.6.3.40
   Prenol-45n teichoic acid + Peptidoglycan polymer (n-1 subunits) -> H+ + Undecaprenylphosphate + glycerol teichoic acid (n=45), linked, unsubstituted  (cytosol)

6. Teichoic acid (glucose substituted) export (rxn10195_c0), EC 3.6.3.40
   Prenol-45n teichoic acid-glucose substituted + Peptidoglycan polymer (n-1 subunits) -> H+ + Undecaprenylphosphate + glycerol teichoic acid (n=45), linked, glucose substituted  (cytosol)

7. Teichoic acid (D-alanine substituted) export (rxn10196_c0), EC 3.6.3.40
   Prenol-45n teichoic acid-alanine substituted + Peptidoglycan polymer (n-1 subunits) -> H+ + Undecaprenylphosphate + glycerol teichoic acid (n=45), linked, D-ala substituted  (cytosol)

8. aminopeptidase (rxn12637_c0), EC 3.4.13.18
   H2O + gly-asp-L <-> Glycine + L-Aspartate  (cytosol)
   Genes: APRE_RS05350 or APRE_RS01720

9. Gly-Phe aminopeptidase (rxn12846_c0), EC 3.4.11.2
   H2O + Gly-Phe <-> Glycine + L-Phenylalanine  (cytosol)
   Genes: APRE_RS05350 or APRE_RS01720

10. aminopeptidase (rxn12641_c0), EC 3.4.13.18
   H2O + L-alanylglycine <-> Glycine + L-Alanine  (cytosol)
   Genes: APRE_RS05350 or APRE_RS01720

11. Gly-Try aminopeptidase (rxn12847_c0), EC 3.4.11.2
   H2O + Gly-Tyr <-> Glycine + L-Tyrosine  (cytosol)
   Genes: APRE_RS05350 or APRE_RS01720

12. aminopeptidase (rxn12646_c0), EC 3.4.13.18
   H2O + Gly-Gln <-> Glycine + L-Glutamine  (cytosol)
   Genes: APRE_RS05350 or APRE_RS01720

13. Gly-Cys aminopeptidase (rxn12844_c0), EC 3.4.11.2
   H2O + Gly-Cys <-> Glycine + L-Cysteine  (cytosol)
   Genes: APRE_RS05350 or APRE_RS01720

14. methionyl aminopeptidase (rxn12634_c0)
   H2O + gly-glu-L <-> L-Glutamate + Glycine  (cytosol)
   Genes: APRE_RS05350 or APRE_RS01720

15. 10-Formyltetrahydrofolate:L-glutamate ligase (ADP-forming) (rxn01210_c0), EC 6.3.2.12, 6.3.2.17
   ATP + L-Glutamate + 10-Formyltetrahydrofolate -> ADP + Phosphate + H+ + 10-Formyl-THF-L-glutamate  (cytosol)
   Genes: APRE_RS05365

16. methionyl aminopeptidase (rxn12640_c0)
   H2O + ala-L-glu-L <-> L-Glutamate + L-Alanine  (cytosol)
   Genes: APRE_RS05350 or APRE_RS01720

17. 4-Hydroxy-L-glutamate:2-oxoglutarate aminotransferase (rxn02339_c0), EC 2.6.1.23
   2-Oxoglutarate + 4-Hydroxy-L-glutamate <-> L-Glutamate + 4-Hydroxy-2-oxoglutarate  (cytosol)
   Genes: APRE_RS07710

18. methionyl aminopeptidase (rxn12644_c0)
   H2O + ala-L-Thr-L <-> L-Alanine + L-Threonine  (cytosol)
   Genes: APRE_RS05350 or APRE_RS01720

19. aminopeptidase (rxn12639_c0), EC 3.4.13.18
   H2O + Ala-Gln <-> L-Alanine + L-Glutamine  (cytosol)
   Genes: APRE_RS05350 or APRE_RS01720

20. aminopeptidase (rxn12633_c0), EC 3.4.13.18
   H2O + ala-L-asp-L <-> L-Alanine + L-Aspartate  (cytosol)
   Genes: APRE_RS05350 or APRE_RS01720

21. aminopeptidase (rxn12642_c0), EC 3.4.13.18
   H2O + Ala-His <-> L-Alanine + L-Histidine  (cytosol)
   Genes: APRE_RS05350 or APRE_RS01720

22. methionyl aminopeptidase (rxn12636_c0)
   H2O + H+ + met-L-ala-L <-> L-Alanine + L-Methionine  (cytosol)
   Genes: APRE_RS05350 or APRE_RS01720

23. aminopeptidase (rxn12635_c0), EC 3.4.13.18
   H2O + Gly-Met <-> Glycine + L-Methionine  (cytosol)
   Genes: APRE_RS05350 or APRE_RS01720

24. Gly-Leu aminopeptidase (rxn12845_c0), EC 3.4.11.2
   H2O + Gly-Leu <-> Glycine + L-Leucine  (cytosol)
   Genes: APRE_RS05350 or APRE_RS01720

25. methionyl aminopeptidase (rxn12645_c0)
   H2O + gly-asn-L <-> Glycine + L-Asparagine  (cytosol)
   Genes: APRE_RS05350 or APRE_RS01720

26. para-aminobenzoate synthetase component II (rxn11258_c0)
   L-Glutamine + Chorismate -> Pyruvate + L-Glutamate + H+ + ABEE  (cytosol)

27. pyruvate ferredoxin oxidoreductase (rxn05938_c0), EC 1.2.7.1
   CO2 + Acetyl-CoA + H+ + Reducedferredoxin <-> CoA + Pyruvate + Oxidizedferredoxin  (cytosol)
   Genes: APRE_RS05320 and APRE_RS05425

28. stearoyl-cardiolipin synthase (rxn10336_c0)
   2 Phosphatidylglycerol dioctadecanoyl <-> Glycerol + Stearoylcardiolipin (B. subtilis)  (cytosol)
   Genes: APRE_RS02285

29. isoheptadecanoyl-cardiolipin synthase (rxn10337_c0)
   2 Diisoheptadecanoylphosphatidylglycerol <-> Glycerol + Isoheptadecanoylcardiolipin (B. subtilis)  (cytosol)
   Genes: APRE_RS02285

30. anteisoheptadecanoyl-cardiolipin synthase (rxn10338_c0)
   2 Dianteisoheptadecanoylphosphatidylglycerol <-> Glycerol + Anteisoheptadecanoylcardiolipin (B. subtilis)  (cytosol)
   Genes: APRE_RS02285

31. myristoyl-cardiolipin synthase (rxn10335_c0)
   2 Phosphatidylglycerol ditetradecanoyl <-> Glycerol + Myristoylcardiolipin (B. subtilis)  (cytosol)
   Genes: APRE_RS02285

32. isohexadecanoyl-cardiolipin synthase (rxn10342_c0)
   2 Diisohexadecanoylphosphatidylglycerol <-> Glycerol + Isohexadecanoylcardiolipin (B. subtilis)  (cytosol)
   Genes: APRE_RS02285

33. isopentadecanoyl-cardiolipin synthase (rxn10340_c0)
   2 Diisopentadecanoylphosphatidylglycerol <-> Glycerol + Isopentadecanoylcardiolipin (B. subtilis)  (cytosol)
   Genes: APRE_RS02285

34. palmitoyl-cardiolipin synthase (rxn10334_c0)
   2 Phosphatidylglycerol dihexadecanoyl <-> Glycerol + Palmitoylcardiolipin (B. subtilis)  (cytosol)
   Genes: APRE_RS02285

35. isotetradecanoyl-cardiolipin synthase (rxn10339_c0)
   2 Diisotetradecanoylphosphatidylglycerol <-> Glycerol + Isotetradecanoylcardiolipin (B. subtilis)  (cytosol)
   Genes: APRE_RS02285

36. anteisopentadecanoyl-cardiolipin synthase (rxn10341_c0)
   2 Dianteisopentadecanoylphosphatidylglycerol <-> Glycerol + Anteisopentadecanoylcardiolipin (B. subtilis)  (cytosol)
   Genes: APRE_RS02285

37. anteisopentadecanoyl-glycerol-3-phosphate O-acyltransferase (rxn10209_c0), EC 2.3.1.15
   Glycerol-3-phosphate + fa4coa -> CoA + 1-anteisopentadecanoyl-sn-glycerol 3-phosphate  (cytosol)
   Genes: APRE_RS04690 and APRE_RS03430

38. anteisopentadecanoyl-1-acylglycerol-3-phosphate O-acyltransferase (rxn10218_c0), EC 2.3.1.51
   fa4coa + 1-anteisopentadecanoyl-sn-glycerol 3-phosphate -> CoA + H+ + 1,2-dianteisopentadecanoyl-sn-glycerol 3-phosphate  (cytosol)
   Genes: APRE_RS05210

39. anteisopentadecanoyl-phosphatidate cytidylyltransferase (rxn10224_c0), EC 2.7.7.41
   CTP + 1,2-dianteisopentadecanoyl-sn-glycerol 3-phosphate <-> PPi + H+ + CDP-1,2-dianteisopentadecanoylglycerol  (cytosol)
   Genes: APRE_RS03125

40. anteisopentadecanoyl-CDPdiacylglycerol:sn-glycerol-3-phosphate 3-phosphatidyltransferase (rxn10263_c0), EC 2.7.8.5
   Glycerol-3-phosphate + CDP-1,2-dianteisopentadecanoylglycerol <-> CMP + Dianteisopentadecanoylphosphatidylglycerophosphate  (cytosol)
   Genes: APRE_RS03235

41. anteisopentadecanoyl-Phosphatidylglycerophosphate phosphohydrolase (rxn10269_c0), EC 3.1.3.27
   H2O + Dianteisopentadecanoylphosphatidylglycerophosphate -> Phosphate + H+ + Dianteisopentadecanoylphosphatidylglycerol  (cytosol)
   Genes: APRE_RS03335

42. NAD kinase (dTTP) (rxn10060_c0), EC 2.7.1.23
   NAD + TTP <-> NADP + H+ + dTDP  (cytosol)
   Genes: APRE_RS04490

43. methionyl aminopeptidase (rxn12638_c0)
   H2O + gly-pro-L -> Glycine + L-Proline  (cytosol)
   Genes: APRE_RS05350 or APRE_RS01720

44. (S)-2-methylbutanoyl-CoA:oxygen 2,3-oxidoreductase (rxn02268_c0), EC 1.3.99.2
   O2 + 2 2-Methylbutyryl-CoA <-> 2 H2O + 2 Tiglyl-CoA  (cytosol)
   Genes: APRE_RS06950

45. stearoyl-1-acylglycerol-3-phosphate O-acyltransferase (rxn10213_c0), EC 2.3.1.51
   H+ + strcoa + 1-octadecanoyl-sn-glycerol 3-phosphate -> CoA + 1,2-dioctadecanoyl-sn-glycerol 3-phosphate  (cytosol)
   Genes: APRE_RS05210

46. NCAIR synthetase and NCAIR mutase (rxn05229_c0)
   ATP + H2CO3 + AIR -> ADP + Phosphate + H+ + 5'-Phosphoribosyl-4-carboxy-5-aminoimidazole  (cytosol)
   Genes: APRE_RS05635

47. isopentadecanoyl-glycerol-3-phosphate O-acyltransferase (rxn10208_c0), EC 2.3.1.15
   Glycerol-3-phosphate + fa3coa -> CoA + 1-isopentadecanoyl-sn-glycerol 3-phosphate  (cytosol)
   Genes: APRE_RS04690 and APRE_RS03430

48. isopentadecanoyl-1-acylglycerol-3-phosphate O-acyltransferase (rxn10217_c0), EC 2.3.1.51
   fa3coa + 1-isopentadecanoyl-sn-glycerol 3-phosphate -> CoA + H+ + 1,2-diisopentadecanoyl-sn-glycerol 3-phosphate  (cytosol)
   Genes: APRE_RS05210

49. isopentadecanoyl-phosphatidate cytidylyltransferase (rxn10223_c0), EC 2.7.7.41
   CTP + 1,2-diisopentadecanoyl-sn-glycerol 3-phosphate <-> PPi + H+ + CDP-1,2-diisopentadecanoylglycerol  (cytosol)
   Genes: APRE_RS03125

50. isopentadecanoyl-CDPdiacylglycerol:sn-glycerol-3-phosphate 3-phosphatidyltransferase (rxn10262_c0), EC 2.7.8.5
   Glycerol-3-phosphate + CDP-1,2-diisopentadecanoylglycerol <-> CMP + Diisopentadecanoylphosphatidylglycerophosphate  (cytosol)
   Genes: APRE_RS03235

51. isopentadecanoyl-Phosphatidylglycerophosphate phosphohydrolase (rxn10268_c0), EC 3.1.3.27
   H2O + Diisopentadecanoylphosphatidylglycerophosphate -> Phosphate + H+ + Diisopentadecanoylphosphatidylglycerol  (cytosol)
   Genes: APRE_RS03335

52. 4-amino-5-hydroxymethyl-2-methylpyrimidine synthetase (rxn09997_c0)
   H2O + AIR <-> 0.5 O2 + Phosphate + H+ + Glycolaldehyde + Toxopyrimidine  (cytosol)
   Genes: APRE_RS05680

53. Ethanolamine:oxygen oxidoreductase (deaminating) (rxn01072_c0), EC 1.4.3.8
   NH3 + H2O2 + Glycolaldehyde -> H2O + O2 + Aminoethanol  (cytosol)

54. guanylate kinase (GMP:dATP) (rxn09562_c0)
   H+ + dATP + GMP <-> GDP + dADP  (cytosol)
   Genes: APRE_RS04915

55. RNA transcription (rxn13784_c0)
   -> RNA transcription  (cytosol)
   Genes: APRE_RS08865 and APRE_RS07935 and APRE_RS03185 and APRE_RS02010 and APRE_RS05780 and APRE_RS03440 and APRE_RS08405 and APRE_RS02375 and APRE_RS06590 and APRE_RS02370

56. aldehyde dehydrogenase (aminoacetaldehyde, NAD) (rxn05735_c0)
   H2O + NAD + Aminoacetaldehyde -> NADH + Glycine + 2 H+  (cytosol)
   Genes: APRE_RS05875 and APRE_RS02660

57. aminopeptidase (rxn12643_c0), EC 3.4.13.18
   H2O + Ala-Leu -> L-Alanine + L-Leucine  (cytosol)
   Genes: APRE_RS05350 or APRE_RS01720

58. Protein biosynthesis (rxn13782_c0)
   -> Protein biosynthesis  (cytosol)
   Genes: APRE_RS02555 and APRE_RS08005 and APRE_RS06870 and APRE_RS05765 and APRE_RS08010 and APRE_RS04745 and APRE_RS07950 and APRE_RS07930 and APRE_RS01810 and APRE_RS08515 and APRE_RS03885 and APRE_RS08015 and APRE_RS07980 and APRE_RS08055 and APRE_RS04670 and APRE_RS08035 and APRE_RS06865 and APRE_RS08050 and APRE_RS02565 and APRE_RS02430 and APRE_RS02815 and APRE_RS03260 and APRE_RS05005 and APRE_RS08025 and APRE_RS03220 and APRE_RS02425 and APRE_RS06095 and APRE_RS05835 and APRE_RS07995 and APRE_RS08075 and APRE_RS05840 and APRE_RS03055 and APRE_RS06605 and APRE_RS08425 and APRE_RS08040 and APRE_RS06090 and APRE_RS06880 and APRE_RS07985 and APRE_RS05860 and APRE_RS06585 and APRE_RS08060 and APRE_RS04735 and APRE_RS01815 and APRE_RS07760 and APRE_RS08065 and APRE_RS06025 and APRE_RS03460 and APRE_RS07990 and APRE_RS08070 and APRE_RS08420 and APRE_RS08000 and APRE_RS06305 and APRE_RS08870 and APRE_RS08045 and APRE_RS01560 and APRE_RS05830 and APRE_RS08030 and APRE_RS04995 and APRE_RS03495 and APRE_RS07770 and APRE_RS07165 and APRE_RS06335 and APRE_RS07975 and APRE_RS07945 and APRE_RS08020 and APRE_RS06885 and APRE_RS07940 and APRE_RS07955 and APRE_RS06845 and APRE_RS03290 and APRE_RS04785 and APRE_RS05000 and APRE_RS05920 and APRE_RS03425 and APRE_RS07160 and APRE_RS06985 and APRE_RS04890

59. ATP:D-fructose 6-phosphotransferase (rxn00547_c0), EC 2.7.1.1, 2.7.1.4
   ATP + D-Fructose <-> ADP + H+ + D-fructose-6-phosphate  (cytosol)
   Genes: APRE_RS00785

60. D-mannose-6-phosphate aldose-ketose-isomerase (rxn00559_c0), EC 5.3.1.8
   D-mannose-6-phosphate <-> D-fructose-6-phosphate  (cytosol)
   Genes: APRE_RS00720

61. D-glucose-6-phosphate aldose-ketose-isomerase (rxn00558_c0), EC 5.3.1.9
   D-glucose-6-phosphate <-> D-fructose-6-phosphate  (cytosol)
   Genes: APRE_RS08485

62. isotetradecanoyl-glycerol-3-phosphate O-acyltransferase (rxn10207_c0), EC 2.3.1.15
   Glycerol-3-phosphate + fa1coa -> CoA + 1-isotetradecanoyl-sn-glycerol 3-phosphate  (cytosol)
   Genes: APRE_RS04690 and APRE_RS03430

63. isotetradecanoyl-1-acylglycerol-3-phosphate O-acyltransferase (rxn10216_c0), EC 2.3.1.51
   fa1coa + 1-isotetradecanoyl-sn-glycerol 3-phosphate -> CoA + H+ + 1,2-diisotetradecanoyl-sn-glycerol 3-phosphate  (cytosol)
   Genes: APRE_RS05210

64. isotetradecanoyl-phosphatidate cytidylyltransferase (rxn10222_c0), EC 2.7.7.41
   CTP + 1,2-diisotetradecanoyl-sn-glycerol 3-phosphate <-> PPi + H+ + CDP-1,2-diisotetradecanoylglycerol  (cytosol)
   Genes: APRE_RS03125

65. isotetradecanoyl-CDPdiacylglycerol:sn-glycerol-3-phosphate 3-phosphatidyltransferase (rxn10261_c0), EC 2.7.8.5
   Glycerol-3-phosphate + CDP-1,2-diisotetradecanoylglycerol <-> CMP + Diisotetradecanoylphosphatidylglycerophosphate  (cytosol)
   Genes: APRE_RS03235

66. isotetradecanoyl-Phosphatidylglycerophosphate phosphohydrolase (rxn10267_c0), EC 3.1.3.27
   H2O + Diisotetradecanoylphosphatidylglycerophosphate -> Phosphate + H+ + Diisotetradecanoylphosphatidylglycerol  (cytosol)
   Genes: APRE_RS03335

67. myristoyl-glycerol-3-phosphate O-acyltransferase (rxn10203_c0), EC 2.3.1.15
   Glycerol-3-phosphate + Myristoyl-CoA -> CoA + 1-tetradecanoyl-sn-glycerol 3-phosphate  (cytosol)
   Genes: APRE_RS04690 and APRE_RS03430

68. myristoyl-1-acylglycerol-3-phosphate O-acyltransferase (rxn10212_c0), EC 2.3.1.51
   H+ + Myristoyl-CoA + 1-tetradecanoyl-sn-glycerol 3-phosphate -> CoA + 1,2-ditetradecanoyl-sn-glycerol 3-phosphate  (cytosol)
   Genes: APRE_RS05210

69. rxn04132 (rxn04132_c0)
   H2O + 5-Hydroxyisourate -> CO2 + H+ + (R)-Allantoin  (cytosol)

70. isohexadecanoyl-glycerol-3-phosphate O-acyltransferase (rxn10210_c0), EC 2.3.1.15
   Glycerol-3-phosphate + fa6coa -> CoA + 1-isohexadecanoyl-sn-glycerol 3-phosphate  (cytosol)
   Genes: APRE_RS04690 and APRE_RS03430

71. isohexadecanoyl-1-acylglycerol-3-phosphate O-acyltransferase (rxn10219_c0), EC 2.3.1.51
   fa6coa + 1-isohexadecanoyl-sn-glycerol 3-phosphate -> CoA + H+ + 1,2-diisohexadecanoyl-sn-glycerol 3-phosphate  (cytosol)
   Genes: APRE_RS05210

72. isohexadecanoyl-phosphatidate cytidylyltransferase (rxn10225_c0), EC 2.7.7.41
   CTP + 1,2-diisohexadecanoyl-sn-glycerol 3-phosphate <-> PPi + H+ + CDP-1,2-diisohexadecanoylglycerol  (cytosol)
   Genes: APRE_RS03125

73. isohexadecanoyl-CDPdiacylglycerol:sn-glycerol-3-phosphate 3-phosphatidyltransferase (rxn10264_c0), EC 2.7.8.5
   Glycerol-3-phosphate + CDP-1,2-diisohexadecanoylglycerol <-> CMP + Diisohexadecanoylphosphatidylglycerophosphate  (cytosol)
   Genes: APRE_RS03235

74. isohexadecanoyl-Phosphatidylglycerophosphate phosphohydrolase (rxn10270_c0), EC 3.1.3.27
   H2O + Diisohexadecanoylphosphatidylglycerophosphate -> Phosphate + H+ + Diisohexadecanoylphosphatidylglycerol  (cytosol)
   Genes: APRE_RS03335

75. beta-glucosidase (methyl-alpha-D-glucoside) (rxn09978_c0), EC 3.2.1.21
   H2O + alpha-Methyl-D-glucoside <-> D-Glucose + Methanol  (cytosol)
   Genes: APRE_RS00780 and APRE_RS08120

76. beta-glucosidase (rxn09979_c0), EC 3.2.1.21
   H2O + beta-Methylglucoside <-> D-Glucose + Methanol  (cytosol)
   Genes: APRE_RS00780 and APRE_RS08120

77. glycerol-3-phosphate: acyl-coa acyltransferase (16:0) (rxn10202_c0), EC 2.3.1.15
   H+ + Glycerol-3-phosphate + Palmitoyl-CoA -> CoA + 1-hexadecanoyl-sn-glycerol 3-phosphate  (cytosol)
   Genes: APRE_RS04690 and APRE_RS03430

78. palmitoyl-1-acylglycerol-3-phosphate O-acyltransferase (rxn10211_c0), EC 2.3.1.51
   Palmitoyl-CoA + 1-hexadecanoyl-sn-glycerol 3-phosphate -> CoA + 1,2-dihexadecanoyl-sn-glycerol 3-phosphate  (cytosol)
   Genes: APRE_RS05210

79. 1,4-alpha-glucan-branching enzyme (rxn05740_c0)
   Phosphate + Glycogen <-> Glucose-1-phosphate + glycogen(n-1)  (cytosol)
   Genes: APRE_RS02220 and APRE_RS04460

80. rxn04133 (rxn04133_c0)
   H2O + 5-Hydroxyisourate -> CO2 + H+ + Allantoin  (cytosol)

81. 2-Methylpropanoyl-CoA:oxygen 2,3-oxidoreductase (rxn01923_c0), EC 1.3.99.2
   O2 + 2 Isobutyryl-CoA -> 2 H2O + 2 Methacrylyl-CoA  (cytosol)
   Genes: APRE_RS06950

82. stearoyl-UDP-glucosyltransferase (monoglucosyl) (rxn10282_c0)
   UDP-glucose + 1,2-Diacyl-sn-glycerol dioctadecanoyl -> UDP + Monoglucosyl-1,2 distearoylglycerol  (cytosol)

83. stearoyl-UDP-glucosyltransferase (diglucosyl) (rxn10273_c0)
   UDP-glucose + Monoglucosyl-1,2 distearoylglycerol -> UDP + Diglucosyl-1,2 distearoylglycerol  (cytosol)